D-phenylglycine degradation in an organism or community that the file does not name
Subsystem of C_acetobutylicum (DriesClose/Validation-PaRMMoSaHN), a genome-scale metabolic model of an organism or community that the file does not name. It holds 7 reactions and 2 genes.

- H2O + NAD + p-Hydroxybenzaldehyde <=> 2 H+ + NADH + 4-Hydroxybenzoate in the cytosol. 4-hydroxybenzaldehyde:NAD+ oxidoreductase (EC 1.2.1.64), encoded by BCPNCO_18690.
- H2O + NAD + Benzaldehyde <=> 2 H+ + NADH + Benzoate in the cytosol. Benzaldehyde:NAD+ oxidoreductase (EC 1.2.1.28), encoded by BCPNCO_18690.
- 2-Oxoglutarate + D-4-Hydroxyphenylglycine <=> L-Glutamate + 4-Hydroxybenzoylformate in the cytosol. D-4-Hydroxyphenylglycine:2-oxoglutarate aminotransferase (EC 2.6.1.72), encoded by BCPNCO_00550.
- H2O + NADP + p-Tolualdehyde <=> 2 H+ + NADPH + Toluate in the cytosol. p-Methylbenzaldehyde:NADP+ oxidoreductase (EC 1.2.1.28), no gene assigned.
- H2O + NADP + o-Tolualdehyde <=> 2 H+ + NADPH + o-Toluate in the cytosol. rxn03934 (EC 1.2.1.28), no gene assigned.
- H2O + NADP + m-Tolualdehyde <=> 2 H+ + NADPH + m-toluate in the cytosol. rxn03935 (EC 1.2.1.28), no gene assigned.
- H2O + NAD + 3-Hydroxybenzaldehyde <=> 2 H+ + NADH + 3-Hydroxybenzoate in the cytosol. 3-hydroxybenzaldehyde:NAD+ oxidoreductase (EC 1.2.1.64), encoded by BCPNCO_18690.

Genes: BCPNCO_18690, BCPNCO_00550